Pathway: 2-Oxocarboxylic acid metabolism - Mucilaginibacter xinganensis
KEGG pathway muc01210
Organism: Mucilaginibacter xinganensis (Prokaryotes > Bacteria > Bacteroidota > Mucilaginibacter)
Derived from the reference map by orthology, which does not show that the pathway is active here.
Class: Pathway map

[Valine/isoleucine biosynthesis, pyruvate => valine / 2-oxobutanoate => isoleucine (module M00019, complete in this genome)]
1. Pyruvate => (S)-2-Acetolactate. (S)-2-Acetolactate + CO2 <=> 2 Pyruvate (R00226, EC 2.2.1.6). Catalysed by acetolactate synthase I/II/III large subunit: MuYL_0819; acetolactate synthase I/III small subunit: MuYL_0820.
2. (S)-2-Acetolactate <=> 3-Hydroxy-3-methyl-2-oxobutanoic acid (R05071, EC 1.1.1.86). Catalysed by ketol-acid reductoisomerase: MuYL_0822.
3. 3-Hydroxy-3-methyl-2-oxobutanoic acid => (R)-2,3-Dihydroxy-3-methylbutanoate. (R)-2,3-Dihydroxy-3-methylbutanoate + NADP+ <=> 3-Hydroxy-3-methyl-2-oxobutanoic acid + NADPH + H+ (R04440, EC 1.1.1.86). Catalysed by ketol-acid reductoisomerase: MuYL_0822.
* Alternative to steps 2-3: (S)-2-Acetolactate => (R)-2,3-Dihydroxy-3-methylbutanoate. (R)-2,3-Dihydroxy-3-methylbutanoate + NADP+ <=> (S)-2-Acetolactate + NADPH + H+ (R04439, EC 1.1.1.86). Catalysed by ketol-acid reductoisomerase: MuYL_0822.
4. (R)-2,3-Dihydroxy-3-methylbutanoate => 3-Methyl-2-oxobutanoic acid. (R)-2,3-Dihydroxy-3-methylbutanoate <=> 3-Methyl-2-oxobutanoic acid + H2O (R04441, EC 4.2.1.9). Catalysed by dihydroxy-acid dehydratase: MuYL_0818.
5. 3-Methyl-2-oxobutanoic acid <=> L-Valine. L-Valine + 2-Oxoglutarate <=> 3-Methyl-2-oxobutanoic acid + L-Glutamate (R01214, EC 2.6.1.42). Catalysed by branched-chain amino acid aminotransferase: MuYL_0862, MuYL_1437, MuYL_1616.
6. New starting compound: 2-Oxobutanoate => (S)-2-Aceto-2-hydroxybutanoate. Pyruvate + 2-Oxobutanoate <=> (S)-2-Aceto-2-hydroxybutanoate + CO2 (R08648, EC 2.2.1.6). Catalysed by acetolactate synthase I/II/III large subunit: MuYL_0819; acetolactate synthase I/III small subunit: MuYL_0820.
7. (S)-2-Aceto-2-hydroxybutanoate <=> (R)-3-Hydroxy-3-methyl-2-oxopentanoate (R05069, EC 1.1.1.86). Catalysed by ketol-acid reductoisomerase: MuYL_0822.
8. (R)-3-Hydroxy-3-methyl-2-oxopentanoate => (R)-2,3-Dihydroxy-3-methylpentanoate. (R)-2,3-Dihydroxy-3-methylpentanoate + NADP+ <=> (R)-3-Hydroxy-3-methyl-2-oxopentanoate + NADPH + H+ (R05068, EC 1.1.1.86). Catalysed by ketol-acid reductoisomerase: MuYL_0822.
9. (R)-2,3-Dihydroxy-3-methylpentanoate => (S)-3-Methyl-2-oxopentanoic acid. (R)-2,3-Dihydroxy-3-methylpentanoate <=> (S)-3-Methyl-2-oxopentanoic acid + H2O (R05070, EC 4.2.1.9). Catalysed by dihydroxy-acid dehydratase: MuYL_0818.
10. (S)-3-Methyl-2-oxopentanoic acid <=> L-Isoleucine. L-Isoleucine + 2-Oxoglutarate <=> (S)-3-Methyl-2-oxopentanoic acid + L-Glutamate (R02199, EC 2.6.1.42). Catalysed by branched-chain amino acid aminotransferase: MuYL_0862, MuYL_1437, MuYL_1616.

[Citrate cycle, first carbon oxidation, oxaloacetate => 2-oxoglutarate (module M00010, complete in this genome)]
1. Oxaloacetate + Acetyl-CoA => Citrate. Citrate + CoA <=> Acetyl-CoA + H2O + Oxaloacetate (R00351, EC 2.3.3.1). Catalysed by citrate synthase: MuYL_1925.
2. Citrate => Isocitrate. Citrate <=> cis-Aconitate + H2O (R01325, EC 4.2.1.3). Catalysed by aconitate hydratase: MuYL_1015. Then: Isocitrate <=> cis-Aconitate + H2O (R01900, EC 4.2.1.3). Catalysed by aconitate hydratase: MuYL_1015. Alternatively: Citrate <=> Isocitrate (R01324, EC 4.2.1.3). Catalysed by aconitate hydratase: MuYL_1015.
3. Isocitrate => 2-Oxoglutarate. Isocitrate + NADP+ <=> Oxalosuccinate + NADPH + H+ (R01899, EC 1.1.1.42). Catalysed by isocitrate dehydrogenase: MuYL_1525, MuYL_3397. Then: Oxalosuccinate <=> 2-Oxoglutarate + CO2 (R00268, EC 1.1.1.42). Catalysed by isocitrate dehydrogenase: MuYL_1525, MuYL_3397. Alternatively: Isocitrate + NADP+ <=> 2-Oxoglutarate + CO2 + NADPH + H+ (R00267, EC 1.1.1.42). Catalysed by isocitrate dehydrogenase: MuYL_1525, MuYL_3397.

[Ornithine biosynthesis, glutamate => ornithine (module M00028, complete in this genome)]
1. L-Glutamate => N-Acetyl-L-glutamate. Acetyl-CoA + L-Glutamate <=> CoA + N-Acetyl-L-glutamate (R00259, EC 2.3.1.1). Catalysed by amino-acid N-acetyltransferase: MuYL_1293.
2. N-Acetyl-L-glutamate => N-Acetyl-L-glutamate 5-phosphate. ATP + N-Acetyl-L-glutamate <=> ADP + N-Acetyl-L-glutamate 5-phosphate (R02649, EC 2.7.2.8). Catalysed by acetylglutamate kinase: MuYL_3049.
3. N-Acetyl-L-glutamate 5-phosphate => N-Acetyl-L-glutamate 5-semialdehyde. N-Acetyl-L-glutamate 5-semialdehyde + Orthophosphate + NADP+ <=> N-Acetyl-L-glutamate 5-phosphate + NADPH + H+ (R03443, EC 1.2.1.38). Catalysed by N-acetyl-gamma-glutamyl-phosphate reductase: MuYL_3042.
4. N-Acetyl-L-glutamate 5-semialdehyde => N-Acetylornithine. N-Acetylornithine + 2-Oxoglutarate <=> N-Acetyl-L-glutamate 5-semialdehyde + L-Glutamate (R02283, EC 2.6.1.11). Catalysed by acetylornithine/N-succinyldiaminopimelate aminotransferase: MuYL_3043.
5. N-Acetylornithine => L-Ornithine. N-Acetylornithine + H2O <=> Acetate + L-Ornithine (R00669, EC 3.5.1.16). Catalysed by acetylornithine deacetylase: MuYL_0102, MuYL_3716.

[Isoleucine biosynthesis, pyruvate => 2-oxobutanoate (module M00535, complete in this genome)]
1. Pyruvate => (R)-2-Methylmalate. Acetyl-CoA + Pyruvate + H2O <=> (R)-2-Methylmalate + CoA (R07399, EC 2.3.3.21). Catalysed by (R)-citramalate synthase: MuYL_0828.
2. (R)-2-Methylmalate => 2-Methylmaleate. (R)-2-Methylmalate <=> 2-Methylmaleate + H2O (R03896, EC 4.2.1.35). Catalysed by 3-isopropylmalate/(R)-2-methylmalate dehydratase large subunit: MuYL_0826; 3-isopropylmalate/(R)-2-methylmalate dehydratase small subunit: MuYL_0827.
3. 2-Methylmaleate => D-erythro-3-Methylmalate. 2-Methylmaleate + H2O <=> D-erythro-3-Methylmalate (R03898, EC 4.2.1.35). Catalysed by 3-isopropylmalate/(R)-2-methylmalate dehydratase large subunit: MuYL_0826; 3-isopropylmalate/(R)-2-methylmalate dehydratase small subunit: MuYL_0827.
4. D-erythro-3-Methylmalate => 2-Oxobutanoate. 2-Oxobutanoate + CO2 + NADH + H+ <=> D-erythro-3-Methylmalate + NAD+ (R00994, EC 1.1.1.85). Catalysed by 3-isopropylmalate dehydrogenase: MuYL_0823.

[Leucine biosynthesis, 2-oxoisovalerate => 2-oxoisocaproate (module M00432, complete in this genome)]
1. 3-Methyl-2-oxobutanoic acid + Acetyl-CoA => alpha-Isopropylmalate. alpha-Isopropylmalate + CoA <=> Acetyl-CoA + 3-Methyl-2-oxobutanoic acid + H2O (R01213, EC 2.3.3.13). Catalysed by 2-isopropylmalate synthase: MuYL_0825.
2. alpha-Isopropylmalate => (2R,3S)-3-Isopropylmalate. alpha-Isopropylmalate <=> 2-Isopropylmaleate + H2O (R03968, EC 4.2.1.33). Catalysed by 3-isopropylmalate/(R)-2-methylmalate dehydratase large subunit: MuYL_0826; 3-isopropylmalate/(R)-2-methylmalate dehydratase small subunit: MuYL_0827. Then: (2R,3S)-3-Isopropylmalate <=> 2-Isopropylmaleate + H2O (R04001, EC 4.2.1.33). Catalysed by 3-isopropylmalate/(R)-2-methylmalate dehydratase large subunit: MuYL_0826; 3-isopropylmalate/(R)-2-methylmalate dehydratase small subunit: MuYL_0827.
3. (2R,3S)-3-Isopropylmalate => 4-Methyl-2-oxopentanoate. (2R,3S)-3-Isopropylmalate + NAD+ <=> (2S)-2-Isopropyl-3-oxosuccinate + NADH + H+ (R04426, EC 1.1.1.85). Catalysed by 3-isopropylmalate dehydrogenase: MuYL_0823. Then: 4-Methyl-2-oxopentanoate + CO2 <=> (2S)-2-Isopropyl-3-oxosuccinate (R01652). Non-enzymatic.

[Further reactions]
* L-Aspartate => 4-Phospho-L-aspartate. ATP + L-Aspartate <=> ADP + 4-Phospho-L-aspartate (R00480, EC 2.7.2.4). Catalysed by aspartate kinase: MuYL_2147, MuYL_3051, MuYL_3534.
* 4-Phospho-L-aspartate => L-Aspartate 4-semialdehyde. L-Aspartate 4-semialdehyde + Orthophosphate + NADP+ <=> 4-Phospho-L-aspartate + NADPH + H+ (R02291, EC 1.2.1.11). Catalysed by aspartate-semialdehyde dehydrogenase: MuYL_3895.
* Links 2-Oxoglutarate + L-Phenylalanine and L-Glutamate + Phenylpyruvate. L-Phenylalanine + 2-Oxoglutarate <=> Phenylpyruvate + L-Glutamate (R00694, EC 2.6.1.1). Catalysed by aspartate aminotransferase: MuYL_0520, MuYL_2402, MuYL_2548.
* Links 2-Oxoglutarate + L-Tyrosine and L-Glutamate + 3-(4-Hydroxyphenyl)pyruvate. L-Tyrosine + 2-Oxoglutarate <=> 3-(4-Hydroxyphenyl)pyruvate + L-Glutamate (R00734, EC 2.6.1.1). Catalysed by aspartate aminotransferase: MuYL_0520, MuYL_2402, MuYL_2548.
* 2-Oxoglutarate => Succinyl-CoA. 2-Oxoglutarate + CoA + NAD+ <=> Succinyl-CoA + CO2 + NADH + H+ (R08549, EC 1.2.1.105). Catalysed by 2-oxoglutarate dehydrogenase E1 component: MuYL_4042; dihydrolipoyl dehydrogenase: MuYL_0549, MuYL_3186; 2-oxoglutarate dehydrogenase E2 component (dihydrolipoamide succinyltransferase): MuYL_2727, MuYL_4041.
* 2-Oxoadipate => Glutaryl-CoA. 2-Oxoadipate + CoA + NAD+ <=> Glutaryl-CoA + CO2 + NADH + H+ (R01933, EC 1.2.1.-). Catalysed by dihydrolipoyl dehydrogenase: MuYL_0549, MuYL_3186; 2-oxoglutarate dehydrogenase E2 component (dihydrolipoamide succinyltransferase): MuYL_2727, MuYL_4041.
* Pyruvate => Acetyl-CoA. Pyruvate + CoA + NAD+ <=> Acetyl-CoA + CO2 + NADH + H+ (R00209, EC 1.2.1.104). Catalysed by pyruvate dehydrogenase E1 component subunit alpha: MuYL_0511; pyruvate dehydrogenase E1 component subunit beta: MuYL_0727; dihydrolipoyl dehydrogenase: MuYL_0549, MuYL_3186; pyruvate dehydrogenase E2 component (dihydrolipoyllysine-residue acetyltransferase): MuYL_0512.
* (S)-2-Acetolactate => (R)-Acetoin. (S)-2-Acetolactate <=> (R)-Acetoin + CO2 (R02948, EC 4.1.1.5). Catalysed by acetolactate decarboxylase: MuYL_1053.
* 3-Methyl-2-oxobutanoic acid => 2-Methylpropanoyl-CoA. 3-Methyl-2-oxobutanoic acid + CoA + NAD+ <=> 2-Methylpropanoyl-CoA + CO2 + NADH + H+ (R01210, EC 1.2.1.25). Catalysed by dihydrolipoyl dehydrogenase: MuYL_0549, MuYL_3186; 2-oxoisovalerate dehydrogenase E1 component: MuYL_0745.
* 2-Oxobutanoate <=> (S)-2-Aminobutanoate. (S)-2-Aminobutanoate + 2-Oxoglutarate <=> 2-Oxobutanoate + L-Glutamate (R10991, EC 2.6.1.42). Catalysed by branched-chain amino acid aminotransferase: MuYL_0862, MuYL_1437, MuYL_1616.
* (S)-3-Methyl-2-oxopentanoic acid => (S)-2-Methylbutanoyl-CoA. (S)-3-Methyl-2-oxopentanoic acid + CoA + NAD+ <=> (S)-2-Methylbutanoyl-CoA + CO2 + NADH + H+ (R03171, EC 1.2.1.25). Catalysed by dihydrolipoyl dehydrogenase: MuYL_0549, MuYL_3186; 2-oxoisovalerate dehydrogenase E1 component: MuYL_0745.
* Oxaloacetate <=> L-Aspartate. L-Aspartate + 2-Oxoglutarate <=> Oxaloacetate + L-Glutamate (R00355, EC 2.6.1.1). Catalysed by aspartate aminotransferase: MuYL_0520, MuYL_2402, MuYL_2548.
* alpha-Isopropylmalate => (2R,3S)-3-Isopropylmalate. (2R,3S)-3-Isopropylmalate <=> alpha-Isopropylmalate (R10170, EC 4.2.1.33). Catalysed by 3-isopropylmalate/(R)-2-methylmalate dehydratase large subunit: MuYL_0826; 3-isopropylmalate/(R)-2-methylmalate dehydratase small subunit: MuYL_0827.
* (2R,3S)-3-Isopropylmalate => 4-Methyl-2-oxopentanoate. (2R,3S)-3-Isopropylmalate + NAD+ <=> 4-Methyl-2-oxopentanoate + CO2 + NADH + H+ (R10052, EC 1.1.1.85). Catalysed by 3-isopropylmalate dehydrogenase: MuYL_0823.
* 4-Methyl-2-oxopentanoate <=> L-Leucine. L-Leucine + 2-Oxoglutarate <=> 4-Methyl-2-oxopentanoate + L-Glutamate (R01090, EC 2.6.1.42). Catalysed by branched-chain amino acid aminotransferase: MuYL_0862, MuYL_1437, MuYL_1616.
* 4-Methyl-2-oxopentanoate => 3-Methylbutanoyl-CoA. 4-Methyl-2-oxopentanoate + CoA + NAD+ <=> 3-Methylbutanoyl-CoA + CO2 + NADH + H+ (R01651, EC 1.2.1.25). Catalysed by dihydrolipoyl dehydrogenase: MuYL_0549, MuYL_3186; 2-oxoisovalerate dehydrogenase E1 component: MuYL_0745.
* 2-(2'-Methylthio)ethylmalic acid <=> 3-(2'-Methylthio)ethylmalic acid (R08620, EC 4.2.1.170). Catalysed by 3-isopropylmalate/(R)-2-methylmalate dehydratase large subunit: MuYL_0826.
* Links 2-Oxo-5-methylthiopentanoic acid and Homomethionine. 2-Oxo-5-methylthiopentanoic acid + L-Amino acid <=> Homomethionine + 2-Oxo acid (R08622, EC 2.6.1.-). Catalysed by branched-chain amino acid aminotransferase: MuYL_0862, MuYL_1437, MuYL_1616.
* 2-(3'-Methylthio)propylmalic acid <=> 3-(3'-Methylthio)propylmalic acid (R08624, EC 4.2.1.170). Catalysed by 3-isopropylmalate/(R)-2-methylmalate dehydratase large subunit: MuYL_0826.
* Links 2-Oxo-6-methylthiohexanoic acid and Dihomomethionine. 2-Oxo-6-methylthiohexanoic acid + L-Amino acid <=> Dihomomethionine + 2-Oxo acid (R08626, EC 2.6.1.-). Catalysed by branched-chain amino acid aminotransferase: MuYL_0862, MuYL_1437, MuYL_1616.
* 2-(4'-Methylthio)butylmalic acid <=> 3-(4'-Methylthio)butylmalic acid (R08628, EC 4.2.1.170). Catalysed by 3-isopropylmalate/(R)-2-methylmalate dehydratase large subunit: MuYL_0826.
* 2-(5'-Methylthio)pentylmalic acid <=> 3-(5'-Methylthio)pentylmalic acid (R08634, EC 4.2.1.170). Catalysed by 3-isopropylmalate/(R)-2-methylmalate dehydratase large subunit: MuYL_0826.
* 2-(6'-Methylthio)hexylmalic acid <=> 3-(6'-Methylthio)hexylmalic acid (R08641, EC 4.2.1.170). Catalysed by 3-isopropylmalate/(R)-2-methylmalate dehydratase large subunit: MuYL_0826.
* 2-(7'-Methylthio)heptylmalic acid <=> 3-(7'-Methylthio)heptylmalic acid (R08645, EC 4.2.1.170). Catalysed by 3-isopropylmalate/(R)-2-methylmalate dehydratase large subunit: MuYL_0826.

[Modules complete in this genome]
* Valine/isoleucine biosynthesis, pyruvate => valine / 2-oxobutanoate => isoleucine (M00019)
* Ornithine biosynthesis, glutamate => ornithine (M00028)
* Citrate cycle, first carbon oxidation, oxaloacetate => 2-oxoglutarate (M00010)
* Citrate cycle, second carbon oxidation, 2-oxoglutarate => oxaloacetate (M00011)
* Isoleucine biosynthesis, pyruvate => 2-oxobutanoate (M00535)
* Leucine biosynthesis, 2-oxoisovalerate => 2-oxoisocaproate (M00432)
* Pyruvate oxidation, pyruvate => acetyl-CoA (M00307)
